simpleRev_recon3 (sysbiolux/ISB705MetabolicNetworkModeling): Phenylalanine metabolism
Organism: Homo sapiens
36 reactions and 33 genes.

reaction | equation | compartment | EC | gene rule | PMID
PHETA1m: Phenylalanine Transaminase, Mitochondrial | 2-Oxoglutarate + L-Phenylalanine <-> L-Glutamate + Keto-Phenylpyruvate | mitochondrion | 2.6.1.58 | TAT or GOT2 | -
PHETHPTOX2: L-Phenylalanine, Tetrahydrobiopterin:Oxygen Oxidoreductase (4-Hydroxylating) | Oxygen + 5,6,7,8-Tetrahydrobiopterin + L-Phenylalanine -> L-Tyrosine + 4A-Hydroxytetrahydrobiopterin | cytosol | 1.14.16.1 | PAH | 10727395, 9450897
HMR_6728: L-Tyrosine, Tetrahydrobiopterin:Oxygen Oxidoreductase (3-Hydroxylating) | Oxygen + 5,6,7,8-Tetrahydrobiopterin + L-Tyrosine -> H2O + L-Dopa + 6,7-Dihydrobiopterin | cytosol | 1.14.16.2 | TH | -
HMR_6876: HMR 6876 | 2-Carboxy-2,3-Dihydro-5,6-Dihydroxyindole + L-Dopaquinone <-> L-Dopa + L-Dopachromate | cytosol | - | - | 11744399
HMR_6729: L-Tyrosine:Oxygen Oxidoreductase | Oxygen + 2 H+ + L-Tyrosine -> H2O + L-Dopa | cytosol | 1.14.18.1 | TYR | -
HMR_6770: L-Tyrosine:Oxygen Oxidoreductase (Deaminating) | H2O + Oxygen + L-Tyrosine -> Hydrogen Peroxide + Ammonium + 3-(4-Hydroxyphenyl)Pyruvate | cytosol | 1.4.3.2 | IL4I1 | 15865, 3207426, 4396841, 7719646, 7999802
HMR_6782: (R)-4-Hydroxyphenyllactate Dehydrogenase | H+ + NADH + 3-(4-Hydroxyphenyl)Pyruvate -> NAD+ + 3-(4-Hydroxyphenyl)Lactate | cytosol | 1.1.1.222, 1.1.1.237 | - | -
HMR_6874: L-Tyrosine, L-Dopa:Oxygen Oxidoreductase | Oxygen + L-Tyrosine -> H2O + L-Dopaquinone | cytosol | 1.14.18.1 | TYR | -
PHYCBOXL: L-Phenylalanine Carboxy-Lyase | H+ + L-Phenylalanine -> CO2 + 2-Phenylethanaminium | cytosol | 4.1.1.28 | DDC | -
PEAMNO: Phenethylamine Oxidase | H2O + Oxygen + 2-Phenylethanaminium -> Hydrogen Peroxide + Ammonium + Phenylacetaldehyde | cytosol | 1.4.3.6 | AOC2 or MAOA or AOC1 or MAOB or AOC2 | 10389141, 15035803, 8920635, 9653080
r0545: Phenylacetaldehyde:NAD+ Oxidoreductase Phenylalanine Metabolism Styrene Degradation | H2O + NAD+ + Phenylacetaldehyde -> 2 H+ + NADH + Phenylacetate | cytosol | 1.2.1.5 | ALDH3B1 or ALDH3A1 or ALDH3B2 or ALDH1A3 | 15230339
PACCOAL: Phenylacetate Coenzyme A Ligase | ATP + CoA + Phenylacetate -> AMP + Diphosphate + Phenylacetyl Coenzyme A | cytosol | 6.2.1.30 | - | -
PHACCOAGLNAC: Phenylacetyl Coenzyme A:L-Glutamine Alpha-N-Phenylacetyltransferase | L-Glutamine + Phenylacetyl Coenzyme A -> CoA + (2S)-4-Carbamoyl-2-(2-Phenylacetamido)Butanoate | cytosol | 2.3.1.14 | - | -
r0547: Aldehyde:NADP+ Oxidoreductase Phenylalanine Metabolism | H2O + NADP+ + Phenylacetaldehyde <-> 2 H+ + NADPH + Phenylacetate | cytosol | 1.2.1.5 | ALDH3B1 or ALDH3A1 or ALDH3B2 or ALDH1A3 | 17379813, 18621017
PHLAC: Formation of Phenyl-Lactate | NAD+ + Phenyllactate <-> H+ + NADH + Keto-Phenylpyruvate | cytosol | 1.1.1.28 | - | -
PPOR: Phenylpyruvate:Oxygen Oxidoreductase (Hydroxylating, Decarboxylating) | Oxygen + Keto-Phenylpyruvate -> CO2 + 2-Hydroxyphenylacetate | cytosol | 1.13.11.27 | HPD | -
PHETA1: Phenylalanine Transaminase | 2-Oxoglutarate + L-Phenylalanine <-> L-Glutamate + Keto-Phenylpyruvate | cytosol | 2.6.1.58 | GOT1 | -
3HPPPNOHc: Hydroxylation of 3- (3-Hydroxyphenyl)Propionate | Oxygen + H+ + NADPH + 3-(3-Hydroxy-Phenyl)Propionate -> H2O + NADP+ + 3-(3-Hydroxy-Phenyl)Propionate Hydroxy Derivative | cytosol | 3.1.1.4 | - | 11375750
3HPPPNOHGLUCc: Glucuronidation of 3- (3-Hydroxyphenyl)Propionate Hydroxy Derivative | Uridine-5'-Diphosphate-Glucuronate + 3-(3-Hydroxy-Phenyl)Propionate Hydroxy Derivative -> H+ + Uridine Diphosphate + 3-(3-Hydroxy-Phenyl)Propionate Hydroxy Derivative Glucuronide | cytosol | - | - | 11375750
PACCOALm: Phenylacetate Coenzyme A Ligase, Mitochondrial | CoA + ATP + Phenylacetate -> AMP + Diphosphate + Phenylacetyl Coenzyme A | mitochondrion | - | - | -
GLYNATm: Glycine-N-Acetyltransferase | Glycine + Phenylacetyl Coenzyme A -> H+ + CoA + Phenylacetylglycine | mitochondrion | - | GLYAT | 18854818, 21591676
HMR_6747: L-Metanephrine:Oxygen Oxidoreductase (Deaminating) (Flavin-Containing) | H2O + Oxygen + Metanephrine -> Hydrogen Peroxide + 3-Methoxy-4-Hydroxyphenylglycolaldehyde + Methylammonium | cytosol | 1.4.3.4 | MAOB or MAOA | -
HMR_6755: Catechol O-Methyltransferase | S-Adenosyl-L-Methionine + 3,4-Dihydroxymandelate <-> H+ + S-Adenosyl-L-Homocysteine + 3-Methoxy-4-Hydroxymandelate | cytosol | 2.1.1.6 | COMT or LRTOMT | -
HMR_6784: 4-Coumarate:Coa Ligase (AMP-Forming) | ATP + CoA + Trans-4-Coumarate -> AMP + Diphosphate + P-Coumaroyl Coenzyme A | cytosol | 6.2.1.12 | - | -
HMR_6785: HMR 6785 | H2O + NAD+ + CoA + P-Coumaroyl Coenzyme A -> H+ + NADH + Acetyl Coenzyme A + 4-Hydroxybenzoyl Coenzyme A | cytosol | 2.7.1.- | - | -
HMR_6786: 4-Hydroxybenzoyl Coenzyme A Hydrolase | H2O + 4-Hydroxybenzoyl Coenzyme A -> H+ + CoA + 4-Hydroxybenzoate | cytosol | 3.1.2.23 | - | -
HMR_6790: Aldehyde Dehydrogenase [NAD (P)+] | H2O + NAD+ + (4-Hydroxyphenyl)Acetaldehyde -> 2 H+ + NADH + 4-Hydroxyphenylacetate | cytosol | 1.2.1.5 | ALDH3B1 or ALDH3A1 or ALDH3B2 or ALDH1A3 | -
HMR_6826: Thyroxine 5'-Deiodinase | NADP+ + Iodide + 3,3-Diiodo-L-Thyronine <-> NADPH + 3,3,5-Triiodo-L-Thyronine | cytosol | 1.97.1.10, 1.97.1.11 | DIO3 or DIO2 or DIO1 | -
HMR_6854: L-Thyroxine Iodohydrolase (Reducing) | NADP+ + Iodide + 3,3,5-Triiodo-L-Thyronine <-> NADPH + L-Thyroxine | cytosol | 1.97.1.10 | DIO2 or DIO1 | -
HMR_6834: Thyroxine 5'-Deiodinase | NADP+ + Iodide + 3,3-Diiodo-L-Thyronine <-> NADPH + 3,3',5'-Triiodothyronine | cytosol | 1.97.1.10 | DIO2 or DIO1 | -
HMR_6838: HMR 6838 | 3'-Phosphoadenylyl Sulfate + 3,3',5'-Triiodothyronine -> H+ + Adenosine 3,5-Bismonophosphate + Triiodothyronine Sulfate | cytosol | 2.8.2.- | SULT1B1 or SULT1C2 or SULT1A3 | 10199779, 9463486, 8767510, 11397879, 12039030
HMR_6839: Steryl-Sulfatase | H2O + Triiodothyronine Sulfate -> H+ + Sulfate + 3,3',5'-Triiodothyronine | cytosol | 3.1.6.2 | STS | 3988241, 8767510, 2765556, 7263841, 11861502
HMR_6844: HMR 6844 | 3'-Phosphoadenylyl Sulfate + 3,5-Diiodo-L-Thyronine -> H+ + Adenosine 3,5-Bismonophosphate + 3,5-Diiodo-L-Thyronine 4-O-Sulfate | cytosol | 2.8.2.- | SULT1B1 or SULT1C2 or SULT1A3 | 10199779, 9463486, 8767510, 11397879, 12039030
HMR_6850: HMR 6850 | 3'-Phosphoadenylyl Sulfate + 3-Monoiodo-L-Thyronine -> H+ + Adenosine 3,5-Bismonophosphate + 3-Monoiodo-L-Thyronine 4-O-Sulfate | cytosol | 2.8.2.- | SULT1B1 or SULT1C2 or SULT1A3 | 10199779, 9463486, 8767510, 11397879, 12039030
HMR_7628: L-Phenylalanine:Oxygen Oxidoreductase (Decarboxylating) | Oxygen + L-Phenylalanine -> H2O + CO2 + 2-Phenylacetamide | cytosol | 1.11.1.7 | PRDX6 or EPX or PXDN or PXDNL or LPO | -
HMR_7756: 2-Phenylacetamide Amidohydrolase | H2O + 2-Phenylacetamide -> Ammonium + Phenylacetate | cytosol | 3.5.1.4 | FAAH2 | -